Path2Models BMID000000142820: Lysine biosynthesis
Organism: Thalassolituus oleivorans MIL-1
15 reactions and 15 genes.
The model assigns no subsystems; reactions are grouped by the KEGG pathway of their KEGG reaction, so a group may be only a fragment of its pathway. Arrows are two-way because the pipeline did not curate directions.

reaction | equation | compartment | EC | gene rule | PMID
MNXR861_i: ATP:L-aspartate 4-phosphotransferase | ATP + L-aspartate(1-) <-> 4-phosphonato-L-aspartic acid(2-) + ADP | intracellular | 2.7.2.4 | TOL_RS02175 [TOL_0447] or TOL_RS17095 [TOL_3539] | -
MNXR832_i: L-Aspartate-4-semialdehyde:NADP+ oxidoreductase (phosphorylating) | H(+) + 4-phosphonato-L-aspartic acid(2-) + NADPH <-> L-aspartate 4-semialdehyde + NADP(+) + phosphate | intracellular | 1.2.1.11 | asd [TOL_1531] | -
MNXR3044_i: L-Homoserine:NAD+ oxidoreductase | H(+) + NADH(2-) + L-aspartate 4-semialdehyde <-> L-homoserine zwitterion + NAD(+) | intracellular | 1.1.1.3 | TOL_RS11605 [TOL_2405] | -
MNXR3045_i: L-homoserine:NADP+ oxidoreductase | H(+) + L-aspartate 4-semialdehyde + NADPH <-> L-homoserine zwitterion + NADP(+) | intracellular | 1.1.1.3 | TOL_RS11605 [TOL_2405] | -
MNXR1556_i: 2,3,4,5-Tetrahydrodipicolinate:NADP+ oxidoreductase | H(+) + NADPH + (S)-2,3-dihydrodipicolinate <-> (S)-2,3,4,5-tetrahydrodipicolinate(2-) + NADP(+) | intracellular | 1.3.1.26 | dapB [TOL_2737] | -
MNXR15595_i: 2,3,4,5-Tetrahydrodipicolinate:NAD+ oxidoreductase | H(+) + NADH(2-) + (S)-2,3-dihydrodipicolinate <-> (S)-2,3,4,5-tetrahydrodipicolinate(2-) + NAD(+) | intracellular | 1.3.1.26 | dapB [TOL_2737] | -
MNXR5036_i: Succinyl-CoA:2,3,4,5-tetrahydropyridine-2,6-dicarboxylate N-succinyltransferase | H2O + (S)-2,3,4,5-tetrahydrodipicolinate(2-) + succinyl-CoA(5-) <-> CoA + L-2-succinylamino-6-oxoheptanedioate(3-) | intracellular | 2.3.1.117 | dapD [TOL_2359] | -
MNXR32377_i: N-Succinyl-L-2,6-diaminoheptanedioate:2-oxoglutarate amino-transferase | L-2-succinylamino-6-oxoheptanedioate(3-) + L-glutamate <-> N-(3-carboxylatopropionyl)-LL-2,6-diaminopimelate(2-) + 2-oxoglutarate | intracellular | 2.6.1.17 | dapC [TOL_3262] | -
MNXR4792_i: N-Succinyl-LL-2,6-diaminoheptanedioate amidohydrolase | succinate(2-) + (2S,6S)-2,6-diaminopimelic acid dizwitterion <-> N-(3-carboxylatopropionyl)-LL-2,6-diaminopimelate(2-) + H2O | intracellular | 3.5.1.18 | dapE [TOL_1347] | -
MNXR61396_i: L-aspartate-4-semialdehyde hydro-lyase [adding pyruvate and cyclizing; (2S,4S)-4-hydroxy-2,3,4,5-tetrahydrodipicolinate-forming] | pyruvate + L-aspartate 4-semialdehyde <-> H(+) + H2O + (4S)-4-hydroxy-2,3,4,5-tetrahydro-(2S)-dipicolinate | intracellular | 4.3.3.-, 4.3.3.7 | dapA [TOL_2130] | -
MNXR5251_i: UDP-N-acetylmuramoyl-L-alanyl-D-glutamyl-meso-2,6-diaminoheptanedioate:D-alanyl-D-alanine ligase(ADP-forming) | H(+) + UDP-N-acetylmuramoyl-L-alanyl-D-glutamyl-6-carboxy-L-lysyl-D-alanyl-D-alanine + ADP + phosphate <-> UDP-N-acetylmuramoyl-L-alanyl-D-gamma-glutamyl-meso-2,6-diaminoheptanedioate(4-) + ATP + D-alanyl-D-alanine | intracellular | 6.3.2.10, 6.3.2.15 | TOL_RS03870 [TOL_0798] | -
MNXR5186_i: UDP-N-acetylmuramoyl-L-alanyl-D-glutamate:(L)-meso-2,6-diaminoheptanedioate gamma-ligase (ADP-forming) | H(+) + UDP-N-acetylmuramoyl-L-alanyl-D-gamma-glutamyl-meso-2,6-diaminoheptanedioate(4-) + ADP + phosphate <-> ATP + meso-2,6-diaminopimelic acid dizwitterion + UDP-N-acetylmuramoyl-L-alanyl-D-glutamate(4-) | intracellular | 6.3.2.13 | TOL_RS03865 [TOL_0797] | -
MNXR1432_i: LL-2,6-Diaminoheptanedioate 2-epimerase | (2S,6S)-2,6-diaminopimelic acid dizwitterion <-> meso-2,6-diaminopimelic acid dizwitterion | intracellular | 5.1.1.7 | dapF [TOL_0260] | -
MNXR1430_i: meso-2,6-diaminoheptanedioate carboxy-lyase (L-lysine-forming) | H(+) + meso-2,6-diaminopimelic acid dizwitterion <-> CO(2) + L-lysinium(1+) | intracellular | 4.1.1.20 | lysA [TOL_0261] | -
MNXR3441_i: 2-Hydroxybutane-1,2,4-tricarboxylate hydro-lyase | H2O + but-1-ene-1,2,4-tricarboxylate <-> (2R)-homocitrate | intracellular | 4.2.1.114, 4.2.1.36, 4.2.1.79 | acnD [TOL_1637] or acnA [TOL_1693] | -